One subsystem of 592978.41 (emmamglass/ProbioticsAndWomensHealth), a genome-scale metabolic model of Mediterraneibacter faecis: 54 reactions and 50 genes.
The model file names no subsystems; reactions are grouped by the subsystem or pathway that their identifiers have in BiGG, VMH, KEGG or MetaCyc, so a group may be only a fragment of its pathway.
Gene identifiers with a prefix, such as rto:RTO_05920, appear to be sequence matches in KEGG and can belong to other species.

1. ODCase, EC 4.1.1.23
   Orotidylic acid + H+ => UMP + CO2  (cytosol)
   Genes: rto:RTO_05920

2. Rxnqt-4150, EC 3.1.3.5
   H2O + UMP => Uridine + Phosphate  (cytosol)
   Genes: rto:RTO_06770 or rto:RTO_32430 or bih:BIP78_1623 or cpy:Cphy_1981 or paen:P40081_07590

3. Cytidine Deaminase, EC 3.5.4.5
   H2O + H+ + Cytidine <=> NH3 + Uridine  (cytosol)
   Genes: rto:RTO_23440

4. Uridine:Phosphate Alpha-D-Ribosyltransferase, EC 2.4.2.2, 2.4.2.3
   Phosphate + Uridine <=> Uracil + Ribose 1-phosphate  (cytosol)
   Genes: csh:Closa_0490 or rto:RTO_23450

5. deoxyuridine:orthophosphate 2-deoxy-D-ribosyltransferase, EC 2.4.2.1, 2.4.2.23, 2.4.2.3
   Phosphate + Deoxyuridine <=> Uracil + deoxyribose-1-phosphate  (cytosol)
   Genes: csh:Closa_0490 or rto:RTO_23420 or rto:RTO_23450

6. UMP diphosphorylase, EC 2.4.2.9
   Uracil + PRPP => PPi + H+ + UMP  (cytosol)
   Genes: rto:RTO_23460

7. Ump Kinase, EC 2.7.4.14, 2.7.4.22, 2.7.4.4
   ATP + H+ + UMP <=> ADP + UDP  (cytosol)
   Genes: emt:CPZ25_005995 or byl:A4V09_06825 or cle:Clole_1142 or anr:Ana3638_08375 or rto:RTO_26140 or coo:CCU_26590 or rto:RTO_20210 or bpro:PMF13cell1_03854

8. ITP:uridine 5'-phosphotransferase, EC 2.7.1.48
   ITP + Uridine <=> H+ + IDP + UMP  (cytosol)
   Genes: rto:RTO_18890 or blab:EYS05_09080

9. ITP:cytidine 5'-phosphotransferase, EC 2.7.1.48
   ITP + Cytidine <=> CMP + H+ + IDP  (cytosol)
   Genes: rto:RTO_18890 or blab:EYS05_09080

10. dUTP:uridine 5'-phosphotransferase, EC 2.7.1.48
   dUTP + Uridine <=> dUDP + H+ + UMP  (cytosol)
   Genes: rto:RTO_18890 or blab:EYS05_09080

11. dGTP:uridine 5'-phosphotransferase, EC 2.7.1.48
   dGTP + Uridine <=> H+ + UMP + dGDP  (cytosol)
   Genes: rto:RTO_18890 or blab:EYS05_09080

12. GTP:uridine 5'-phosphotransferase, EC 2.7.1.48
   GTP + Uridine <=> GDP + H+ + UMP  (cytosol)
   Genes: rto:RTO_18890 or blab:EYS05_09080

13. UTP:uridine 5'-phosphotransferase, EC 2.7.1.48
   UTP + Uridine <=> UDP + H+ + UMP  (cytosol)
   Genes: rto:RTO_18890 or blab:EYS05_09080

14. dCTP:uridine 5'-phosphotransferase, EC 2.7.1.48
   Uridine + dCTP <=> H+ + UMP + dCDP  (cytosol)
   Genes: rto:RTO_18890 or blab:EYS05_09080

15. dTTP:uridine 5'-phosphotransferase, EC 2.7.1.48
   Uridine + TTP <=> H+ + UMP + dTDP  (cytosol)
   Genes: rto:RTO_18890 or blab:EYS05_09080

16. ATP:uridine 5'-phosphotransferase, EC 2.7.1.48
   ATP + Uridine <=> ADP + H+ + UMP  (cytosol)
   Genes: rto:RTO_18890 or blab:EYS05_09080

17. dATP:uridine 5'-phosphotransferase, EC 2.7.1.48
   dATP + Uridine <=> H+ + UMP + dADP  (cytosol)
   Genes: rto:RTO_18890 or blab:EYS05_09080

18. dATP:cytidine 5'-phosphotransferase, EC 2.7.1.48
   dATP + Cytidine <=> CMP + H+ + dADP  (cytosol)
   Genes: rto:RTO_18890 or blab:EYS05_09080

19. dTTP:cytidine 5'-phosphotransferase, EC 2.7.1.48
   TTP + Cytidine <=> dTDP + CMP + H+  (cytosol)
   Genes: rto:RTO_18890 or blab:EYS05_09080

20. ATP:dTMP phosphotransferase, EC 2.7.4.12, 2.7.4.13, 2.7.4.9
   ATP + H+ + dTMP <=> ADP + dTDP  (cytosol)

21. Cytidylate Kinase, EC 2.7.4.14, 2.7.4.25
   ATP + H+ + dCMP <=> dCDP + ADP  (cytosol)
   Genes: emt:CPZ25_005995 or byl:A4V09_06825 or cle:Clole_1142 or anr:Ana3638_08375 or coo:CCU_26590 or rto:RTO_20210 or bpro:PMF13cell1_03854

22. dCTP:cytidine 5'-phosphotransferase, EC 2.7.1.48
   dCTP + Cytidine <=> CMP + H+ + dCDP  (cytosol)
   Genes: rto:RTO_18890 or blab:EYS05_09080

23. 2'-Deoxycytidine diphosphate:oxidized-thioredoxin 2'-oxidoreductase, EC 1.17.4.1
   CDP + trdrd <=> H2O + dCDP + trdox  (cytosol)
   Genes: aci:ACIAD0724 or hdh:G5B40_05200

24. Thioredoxin Reductase (Nadph), EC 1.6.4.5, 1.8.1.9
   NADPH + H+ + trdox <=> NADP + trdrd  (cytosol)
   Genes: rto:RTO_05590 or mkn:MKAN_27165

25. 2'-Deoxyuridine 5'-diphosphate:oxidized-thioredoxin, EC 1.17.4.1
   UDP + trdrd <=> H2O + dUDP + trdox  (cytosol)
   Genes: aci:ACIAD0724 or hdh:G5B40_05200

26. dUTP:cytidine 5'-phosphotransferase, EC 2.7.1.48
   dUTP + Cytidine <=> CMP + H+ + dUDP  (cytosol)
   Genes: rto:RTO_18890 or blab:EYS05_09080

27. dGTP:cytidine 5'-phosphotransferase, EC 2.7.1.48
   dGTP + Cytidine <=> CMP + H+ + dGDP  (cytosol)
   Genes: rto:RTO_18890 or blab:EYS05_09080

28. CARBPSYN-RXN, EC 6.3.5.5
   H2O + 2 ATP + L-Glutamine + H2CO3 => Carbamoylphosphate + 2 ADP + Phosphate + L-Glutamate + 2 H+  (cytosol)
   Genes: rto:RTO_26220 or ctc:CTC_01706 or haxi:HAALTHF_04080n or rto:RTO_26230

29. ASPCARBTRANS-RXN, EC 2.1.3.2
   L-Aspartate + Carbamoylphosphate => N-Carbamoyl-L-aspartate + Phosphate + H+  (cytosol)
   Genes: smag:AN936_04810 or rto:RTO_27450 or rto:RTO_27440

30. Dihydroorotase, EC 3.5.2.3
   H+ + N-Carbamoyl-L-aspartate <=> H2O + S-Dihydroorotate  (cytosol)
   Genes: rto:RTO_22180

31. (S)-Dihydroorotate:Nad+ Oxidoreductase, EC 1.3.1.14, 1.3.3.2
   S-Dihydroorotate + NAD <=> Orotate + NADH + H+  (cytosol)
   Genes: rto:RTO_05900 or tsu:Tresu_2513 or tnu:BD01_1552

32. OPRT, EC 2.4.2.10
   PPi + H+ + Orotidylic acid <=> PRPP + Orotate  (cytosol)
   Genes: rto:RTO_05890

33. 5'-Nucleotidase (Dcmp), EC 3.1.3.-, 3.1.3.5
   dCMP + H2O => Deoxycytidine + Phosphate  (cytosol)
   Genes: rto:RTO_06770 or rto:RTO_32430 or bih:BIP78_1623 or cpy:Cphy_1981 or paen:P40081_07590

34. Deoxycytidine aminohydrolase, EC 3.5.4.14, 3.5.4.5
   H2O + H+ + Deoxycytidine <=> NH3 + Deoxyuridine  (cytosol)
   Genes: rto:RTO_23440

35. Cytidine-5'-Monophosphate Phosphohydrolase, EC 3.1.3.5, 3.1.3.91
   CMP + H2O => Cytidine + Phosphate  (cytosol)
   Genes: rto:RTO_06770 or rto:RTO_32430 or bih:BIP78_1623 or cpy:Cphy_1981 or paen:P40081_07590

36. UTP:cytidine 5'-phosphotransferase, EC 2.7.1.48
   UTP + Cytidine <=> UDP + CMP + H+  (cytosol)
   Genes: rto:RTO_18890 or blab:EYS05_09080

37. ATP:cytidine 5'-phosphotransferase, EC 2.7.1.-, 2.7.1.213, 2.7.1.48
   ATP + Cytidine <=> ADP + CMP + H+  (cytosol)
   Genes: rto:RTO_18890 or blab:EYS05_09080

38. GTP:cytidine 5'-phosphotransferase, EC 2.7.1.-, 2.7.1.48
   GTP + Cytidine <=> GDP + CMP + H+  (cytosol)
   Genes: rto:RTO_18890 or blab:EYS05_09080

39. Cytidylate Kinase, EC 2.7.4.14, 2.7.4.25
   ATP + CMP + H+ <=> ADP + CDP  (cytosol)
   Genes: emt:CPZ25_005995 or byl:A4V09_06825 or cle:Clole_1142 or anr:Ana3638_08375 or coo:CCU_26590 or rto:RTO_20210 or bpro:PMF13cell1_03854

40. Dutp Pyrophosphatase, EC 3.6.1.19, 3.6.1.23
   H2O + dUTP => PPi + 2 H+ + dUMP  (cytosol)
   Genes: ntr:B0W44_04475 or rto:RTO_22240 or pbq:C3V37_07720 or rto:RTO_18780

41. 5'-Nucleotidase (Dump), EC 3.1.3.5
   dUMP + H2O => Deoxyuridine + Phosphate  (cytosol)
   Genes: rto:RTO_06770 or rto:RTO_32430 or bih:BIP78_1623 or cpy:Cphy_1981 or paen:P40081_07590

42. 5,10-Methylenetetrahydrofolate:dUMP C-methyltransferase, EC 2.1.1.45
   5-10-Methylenetetrahydrofolate + dUMP => dTMP + Dihydrofolate  (cytosol)
   Genes: rgn:RGna_05860

43. 5'-nucleotidase (dTMP), EC 3.1.3.35, 3.1.3.5
   dTMP + H2O => Thymidine + Phosphate  (cytosol)
   Genes: rto:RTO_06770 or rto:RTO_32430 or bih:BIP78_1623 or cpy:Cphy_1981 or paen:P40081_07590

44. Dcmp Aminohydrolase, EC 3.5.4.12
   H2O + H+ + dCMP <=> NH3 + dUMP  (cytosol)
   Genes: rto:RTO_00820

45. 5-Methylcytosine aminohydrolase, EC 3.5.4.1
   5-Methylcytosine + H2O + H+ <=> Thymine + NH3  (cytosol)
   Genes: loki:Lokiarch_40350 or cpf:CPF_0750

46. Cytosine aminohydrolase, EC 3.5.4.1
   Cytosine + H2O + H+ => NH3 + Uracil  (cytosol)
   Genes: loki:Lokiarch_40350 or cpf:CPF_0750

47. CTP synthase, EC 6.3.4.2
   H2O + ATP + L-Glutamine + UTP => ADP + Phosphate + L-Glutamate + CTP + 2 H+  (cytosol)
   Genes: rto:RTO_24860

48. Utp:Ammonia Ligase (Adp-Forming), EC 6.3.4.2
   ATP + NH3 + UTP => ADP + Phosphate + CTP + 2 H+  (cytosol)
   Genes: rto:RTO_24860

49. ATP:pseudouridine 5'-phosphotransferase, EC 2.7.1.83
   Pseudouridine + ATP <=> Pseudouridine 5'-phosphate + ADP + H+  (cytosol)
   Genes: bprs:CK3_12290

50. 3-Hydroxypropionate:Nadp+ Oxidoreductase, EC 1.1.1.-, 1.1.1.298
   Hydracrylic acid + NADP <=> 3-Oxopropanoate + NADPH + H+  (cytosol)
   Genes: crx:CRECT_1277

51. Dihydropyrimidinase, EC 3.5.2.2
   Hydrouracil + H2O <=> H+ + 3-Ureidopropanoate  (cytosol)
   Genes: rto:RTO_03550

52. Beta-ureidopropionase, EC 3.5.1.6
   3-Ureidopropanoate + H2O + 2 H+ => CO2 + NH3 + beta-Alanine  (cytosol)
   Genes: rbn:RBXJA2T_00395

53. 5,6-Dihydrothymine amidohydrolase, EC 3.5.2.2
   Dihydrothymine + H2O <=> 3-Ureidoisobutyrate + H+  (cytosol)
   Genes: rto:RTO_03550

54. 3-Ureidoisobutyrate amidohydrolase, EC 3.5.1.6
   3-Ureidoisobutyrate + H2O + 2 H+ => L-3-Amino-isobutyrate + CO2 + NH3  (cytosol)
   Genes: rbn:RBXJA2T_00395

Genes: rto:RTO_05920, rto:RTO_26220, ctc:CTC_01706, haxi:HAALTHF_04080n, rto:RTO_26230, rto:RTO_06770, rto:RTO_32430, bih:BIP78_1623, cpy:Cphy_1981, paen:P40081_07590, rto:RTO_23440, csh:Closa_0490, rto:RTO_23420, rto:RTO_23450, rto:RTO_05900, tsu:Tresu_2513, tnu:BD01_1552, emt:CPZ25_005995, byl:A4V09_06825, cle:Clole_1142, anr:Ana3638_08375, coo:CCU_26590, rto:RTO_20210, bpro:PMF13cell1_03854, rto:RTO_26140, rto:RTO_18890, blab:EYS05_09080, ntr:B0W44_04475, rto:RTO_22240, pbq:C3V37_07720, rto:RTO_18780, loki:Lokiarch_40350, cpf:CPF_0750, rto:RTO_24860, smag:AN936_04810, rto:RTO_27450, rto:RTO_27440, bprs:CK3_12290, rto:RTO_23460, rto:RTO_05590, mkn:MKAN_27165, crx:CRECT_1277, aci:ACIAD0724, hdh:G5B40_05200, rto:RTO_22180, rgn:RGna_05860, rbn:RBXJA2T_00395, rto:RTO_05890, rto:RTO_03550, rto:RTO_00820

Subsystem: Pyrimidine metabolism